One subsystem of AGORA2 Escherichia coli KTE173, a genome-scale metabolic model of Escherichia coli KTE173, version 2.01: 3 reactions and 7 genes.

1. Superoxide Dismutase, EC 1.15.1.1
   2 H+ + 2 superoxide => Hydrogen peroxide + O2  (cytosol)
   Genes: A133_RS00495 or A133_RS13730 or A133_RS13775 or WP_001296099.1

2. hydrogen peroxide reductase (thioredoxin), EC 1.11.1.7
   Hydrogen peroxide + Reduced thioredoxin => 2 H2O + Oxidized thioredoxin  (cytosol)
   Genes: A133_RS01235

3. Hydrogen-Peroxide:Hydrogen-Peroxide Oxidoreductase Ec:1.11.1.6
   2 Hydrogen peroxide => 2 H2O + O2  (cytosol)
   Genes: (A133_RS00320 or A133_RS13370) or (A133_RS13370 or A133_RS00320)

Genes: A133_RS00495, A133_RS13730, A133_RS13775, WP_001296099.1, A133_RS01235, A133_RS00320, A133_RS13370

Subsystem: ROS detoxification